AGORA2 Lachnoclostridium nov ERR1022388: Terpenoid backbone biosynthesis
Organism: Lachnoclostridium nov ERR1022388
14 reactions and 8 genes.
Reactions are grouped by the subsystem they have in other AGORA2 strains.

reaction | equation | compartment | EC | gene rule | PMID
1-deoxy-D-xylulose 5-phosphate synthase | Glyceraldehyde 3-phosphate + H+ + Pyruvate -> CO2 + 1-deoxy-D-xylulose 5-phosphate | cytoplasm | 4.1.3.37 | - | -
1-deoxy-D-xylulose reductoisomerase | 1-deoxy-D-xylulose 5-phosphate + H+ + NADPH -> 2-C-methyl-D-erythritol 4-phosphate + NADP+ | cytoplasm | 1.1.1.267 | - | -
2-C-methyl-D-erythritol 4-phosphate cytidylyltransferase | 2-C-methyl-D-erythritol 4-phosphate + CTP + H+ -> 4-(cytidine 5-diphospho)-2-C-methyl-D-erythritol + Diphosphate | cytoplasm | 2.7.7.60 | ERR1022388.contigs.RAST.CDS.1424 or ERR1022388.contigs.RAST.CDS.199 | -
4-(cytidine 5-diphospho)-2-C-methyl-D-erythritol kinase | 4-(cytidine 5-diphospho)-2-C-methyl-D-erythritol + ATP -> 2-phospho-4-(cytidine 5-diphospho)-2-C-methyl-D-erythritol + ADP + H+ | cytoplasm | 2.7.1.148 | ERR1022388.contigs.RAST.CDS.1321 | -
2-C-methyl-D-erythritol 2,4-cyclodiphosphate synthase | 2-phospho-4-(cytidine 5-diphospho)-2-C-methyl-D-erythritol -> 2-C-methyl-D-erythritol 2,4-cyclodiphosphate + CMP | cytoplasm | 4.6.1.12 | ERR1022388.contigs.RAST.CDS.2557 | -
2C-methyl-D-erythritol 2,4 cyclodiphosphate dehydratase | 2-C-methyl-D-erythritol 2,4-cyclodiphosphate + NADH -> 1-hydroxy-2-methyl-2-(E)-butenyl 4-diphosphate + H2O + NAD+ | cytoplasm | 1.17.7.1 | ERR1022388.contigs.RAST.CDS.1177 | -
1-hydroxy-2-methyl-2-(E)-butenyl 4-diphosphate reductase (dmpp) | 1-hydroxy-2-methyl-2-(E)-butenyl 4-diphosphate + H+ + NADH -> Dimethylallyl diphosphate + H2O + NAD+ | cytoplasm | 1.17.1.2 | ERR1022388.contigs.RAST.CDS.2367 or ERR1022388.contigs.RAST.CDS.2368 | -
4-hydroxy-3-methylbut-2-enyl diphosphate reductase (NADP), reversible | 1-hydroxy-2-methyl-2-(E)-butenyl 4-diphosphate + H+ + NADPH <-> Dimethylallyl diphosphate + H2O + NADP+ | cytoplasm | 1.17.1.2 | ERR1022388.contigs.RAST.CDS.2367 or ERR1022388.contigs.RAST.CDS.2368 | -
1-hydroxy-2-methyl-2-(E)-butenyl 4-diphosphate reductase (ipdp) | 1-hydroxy-2-methyl-2-(E)-butenyl 4-diphosphate + H+ + NADH -> H2O + Isopentenyl diphosphate + NAD+ | cytoplasm | 1.17.1.2 | ERR1022388.contigs.RAST.CDS.2368 or ERR1022388.contigs.RAST.CDS.2367 | -
geranylgeranyltranstransferase | 2-trans,6-trans,10-trans-geranylgeranyl diphosphate(3-) + Isopentenyl diphosphate -> all-trans-Pentaprenyl diphosphate + Diphosphate | cytoplasm | 2.5.1.81 | ERR1022388.contigs.RAST.CDS.2358 | -
trans-pentaprenyltranstransferase | Isopentenyl diphosphate + all-trans-Pentaprenyl diphosphate -> all-trans-Hexaprenyl diphosphate + Diphosphate | cytoplasm | 2.5.1.90 | ERR1022388.contigs.RAST.CDS.2358 | -
trans-hexaprenyltranstransferase | all-trans-Hexaprenyl diphosphate + Isopentenyl diphosphate -> all-trans-Heptaprenyl diphosphate + Diphosphate | cytoplasm | 2.5.1.30 | ERR1022388.contigs.RAST.CDS.2358 and unknown gene | -
all-trans-Heptaprenyltransferase | all-trans-Heptaprenyl diphosphate + Isopentenyl diphosphate -> all-trans-Octaprenyl diphosphate + Diphosphate | cytoplasm | 2.5.1.90 | - | -
isopentenyl-diphosphateNAD(P)+ oxidoreductase | 1-hydroxy-2-methyl-2-(E)-butenyl 4-diphosphate + H+ + NADPH -> H2O + Isopentenyl diphosphate + NADP+ | cytoplasm | 1.17.1.2 | ERR1022388.contigs.RAST.CDS.2367 or ERR1022388.contigs.RAST.CDS.2368 | -

Genes: ERR1022388.contigs.RAST.CDS.1321, ERR1022388.contigs.RAST.CDS.2367, ERR1022388.contigs.RAST.CDS.2368, ERR1022388.contigs.RAST.CDS.2358, ERR1022388.contigs.RAST.CDS.1177, ERR1022388.contigs.RAST.CDS.2557, ERR1022388.contigs.RAST.CDS.1424, ERR1022388.contigs.RAST.CDS.199